One subsystem of AGORA 1.03 Bacteroides uniformis ATCC 8492, a genome-scale metabolic model of Bacteroides uniformis ATCC 8492: 4 reactions and 6 genes.

reaction | equation | compartment | EC | gene rule | PMID
Oxaloacetate Decarboxylase | proton + Oxaloacetate => carbon dioxide + pyruvate | cytosol | 1.1.1.38, 1.1.1.40, 4.1.1.3 | (411479.1.peg.1383 and 411479.1.peg.1384 and 411479.1.peg.1385) or 411479.1.peg.3566 | -
ATP:(R)-Glycerate 3-Phosphotransferase Ec:2.7.1.31 | ATP + D-glycerate => 3-Phospho-D-glycerate + ADP + proton | cytosol | - | 411479.1.peg.2287 | -
Isocitrate:NADP+ Oxidoreductase (Decarboxylating) Ec:1.1.1.42 | Isocitrate + Nicotinamide adenine dinucleotide phosphate <=> oxalatosuccinate(3-) + proton + Nicotinamide adenine dinucleotide phosphate - reduced | cytosol | 1.1.1.42 | 411479.1.peg.1811 | -
Oxalosuccinate:NADP+ Oxidoreductase (Decarboxylating) Ec:1.1.1.42 | oxalatosuccinate(3-) + proton => 2-Oxoglutarate + carbon dioxide | cytosol | 1.1.1.42 | 411479.1.peg.1811 | -

Subsystem: Unassigned